AGORA2 Helicobacter pylori Hp P 11, a genome-scale metabolic model of Helicobacter pylori Hp P 11: subsystems with one or two reactions
Reactions are grouped by the subsystem they have in other AGORA2 strains.

1. 2-Dehydro-3-deoxy-L-arabinonate hydro-lyase, EC 4.2.1.43
   2-Dehydro-3-deoxy-L-pentonate => 2,5-Dioxopentanoate + H2O  (cytoplasm)
   Genes: AYS06_RS00355 or WP_000659882.1
2. L-Gulono-1,4-lactone lactonohydrolase
   L-gulono-1,4-lactone + H2O <=> L-gulonate + H+  (cytoplasm)
   Genes: WP_000173920.1
Subsystem: Ascorbate and aldarate metabolism

1. 4-oxalocrotonate tautomerase, EC 5.3.2.6
   2-Hydroxymuconate <=> 4-Oxalocrotonate  (cytoplasm)
   Genes: AYS06_RS05910
Subsystem: Benzoate degradation

1. 2-hydroxyglutarate dehydrogenase, EC 1.1.99.2
   2-Oxoglutarate + H+ + NADH <=> 2-hydroxyglutarate + NAD+  (cytoplasm)
   Genes: WP_000285106.1
Subsystem: Butanoate metabolism

1. 2-Isopentenyl-diphosphate:ATP delta2-isopentenyltransferase
   ATP + Dimethylallyl diphosphate + H+ <=> Isopentenyladenosine-5-triphosphate + Diphosphate  (cytoplasm)
   Genes: AYS06_RS03560 or WP_000636078.1
2. 2-Isopentenyl-diphosphate:ADP delta2-isopentenyltransferase
   ADP + Dimethylallyl diphosphate + H+ <=> Isopnetenyladenosine-5-diphosphate + Diphosphate  (cytoplasm)
   Genes: AYS06_RS03560 or WP_000636078.1
Subsystem: Zeatin biosynthesis

1. 3-Hydroxypropionyl-CoA hydro-lyase
   3-hydroxypropanoyl-CoA(4-) <=> H2O + acryloyl-CoA(4-)  (cytoplasm)
   Genes: WP_001127474.1 or AYS06_RS02860
Subsystem: Carbon fixation pathways in prokaryotes

1. 4 hydroxybenzoate carboxy lyase phenol forming
   4-hydroxybenzoate + H+ <=> CO2 + Phenol  (cytoplasm)
   Genes: WP_000226191.1
2. Acylamide aminohydrolase, EC 3.5.1.4
   Benzamide + H2O => benzoate + Ammonium  (cytoplasm)
   Genes: AYS06_RS01690
Subsystem: Aminobenzoate degradation

1. UDP-apiose:apigenin 7-O-beta-D-glucoside 2-O-beta-D-apiofuranosyltransferase
   Apigenin 7-O-beta-D-glucoside + UDP-apiose <=> Apigenin 7-O-[beta-D-apiosyl-(1->2)-beta-D-glucoside] + H+ + UDP  (cytoplasm)
   Genes: AYS06_RS01625
Subsystem: Plant polysaccharide degradation

1. Adenine Phosphoribosyltransferase, EC 2.4.2.7, 2.4.2.8
   Adenine + 5-Phospho-alpha-D-ribose 1-diphosphate => AMP + Diphosphate  (cytoplasm)
   Genes: WP_001006129.1 or AYS06_RS04145
2. Guanine Phosphoribosyltransferase, EC 2.4.2.22, 2.4.2.7, 2.4.2.8
   Guanine + 5-Phospho-alpha-D-ribose 1-diphosphate => GMP + Diphosphate  (cytoplasm)
   Genes: AYS06_RS04990
Subsystem: Nucleotide salvage pathway

1. biuret amidohydrolase
   Biuret + H2O <=> Allophanate + Ammonium  (cytoplasm)
   Genes: AYS06_RS05275 or WP_001185855.1
2. Biuret amidohydrolase
   Biuret + H2O + H+ <=> CO2 + Ammonium + Urea  (cytoplasm)
   Genes: AYS06_RS05275 or WP_001185855.1
Subsystem: Atrazine degradation

1. Benzamide diffusion extracellular to periplasm
   Benzamide [extracellular] <=> Benzamide [periplasm]
Subsystem: Transport, extracellular

1. (3S)-citryl-CoA oxaloacetate-lyase (acetyl-CoA-forming)
   (3S)-Citryl-CoA <=> Acetyl-CoA + H+ + Oxaloacetate  (cytoplasm)
   Genes: WP_000208829.1 or AYS06_RS01685
Subsystem: C5-branched dibasic acid metabolism

1. Cytochrome c peroxidase, EC 1.11.1.5
   2 Ferrocytochrome C + Hydrogen peroxide + 2 H+ => 2 Ferricytochrome c + 2 H2O  (cytoplasm)
   Genes: WP_001898899.1
2. Inorganic Diphosphatase, EC 3.6.1.1
   H2O + Diphosphate => H+ + 2 phosphate  (cytoplasm)
   Genes: AYS06_RS04385 or WP_001046997.1
Subsystem: Oxidative phosphorylation

1. Diphosphomevalonate Decarboxylase, Cytosol
   (R)-5-Diphosphomevalonate + ATP => ADP + CO2 + Isopentenyl diphosphate + phosphate  (cytoplasm)
   Genes: WP_001898709.1
2. (2E,6E)-farnesyl-diphosphate diphosphate-lyase(alpha-farnesene-forming)
   Farnesyl diphosphate <=> alpha-Farnesene + Diphosphate  (cytoplasm)
   Genes: AYS06_RS04605 or WP_001093977.1
Subsystem: Squalene and cholesterol synthesis

1. glutamyl-tRNA reductase, EC 1.2.1.70
   L-Glutamyl-tRNA(Glu) + H+ + NADPH => L-Glutamate 1-semialdehyde + NADP+ + tRNA (Glu)  (cytoplasm)
   Genes: WP_000418312.1 or AYS06_RS01415
2. Glutamyl-tRNA synthetase, EC 6.1.1.17
   ATP + L-glutamate + tRNA (Glu) => AMP + L-Glutamyl-tRNA(Glu) + Diphosphate  (cytoplasm)
   Genes: AYS06_RS02460
Subsystem: tRNA Charging

1. Glycolate oxidase, EC 1.1.3.15
   glycolate + O2 => glyoxylate + Hydrogen peroxide  (cytoplasm)
   Genes: AYS06_RS03815
2. (S)-2-Hydroxy-acid:oxygen 2-oxidoreductase
   O2 + (S)-2-Hydroxy acid <=> 2-Oxocarboxylate + Hydrogen peroxide  (cytoplasm)
   Genes: AYS06_RS03815
Subsystem: Glyoxylate and dicarboxylate metabolism

1. geranial:NAD+ oxidoreductase
   H2O + NAD+ + trans-Citral <=> Geranic acid + 2 H+ + NADH  (cytoplasm)
   Genes: WP_000860882.1 or AYS06_RS03330
Subsystem: Geraniol degradation

1. Sphingomyelin Phosphodiesterase, EC 3.1.4.12
   H2O + sphingomyelin betaine => choline phosphate(1-) + N-acylsphingosine + H+  (cytoplasm)
   Genes: WP_000733557.1 or AYS06_RS00665
Subsystem: Sphingolipid metabolism

1. Cystathionine Gamma-Lyase, EC 4.4.1.1
   H2O + selenomethionine <=> 2-Oxobutanoate + Methaneselenol + Ammonium  (cytoplasm)
   Genes: 992078.3.138.peg
2. Selanocystathionine Beta-Synthase, EC 4.2.1.22
   Selenohomocysteine + L-serine => H2O + Selenocystathionine  (cytoplasm)
   Genes: AYS06_RS00680
Subsystem: Selenoamino acid metabolism

1. iad[c] amidohydrolase, EC 3.5.1.4
   H2O + Indole-3-acetamide => indole-3-acetate + Ammonium  (cytoplasm)
   Genes: AYS06_RS01690
2. Imidazolonepropionase, EC 3.5.2.7
   4-Imidazolone-5-propanoate + H2O => N-Formimidoyl-L-glutamate + H+  (cytoplasm)
   Genes: AYS06_RS07200 or WP_000604451.1
Subsystem: Histidine metabolism

1. 3-Sulfoalanine Carboxy-Lyase, EC 4.1.1.15, 4.1.1.29
   L-cysteate(1-) + H+ => CO2 + Taurine  (cytoplasm)
   Genes: WP_001158614.1 or AYS06_RS02495
2. L-arginine:taurine amidinotransferase
   L-arginine + Taurine <=> Ornithine + Taurocyamine  (cytoplasm)
   Genes: WP_001155076.1 or AYS06_RS06765
Subsystem: Taurine and hypotaurine metabolism

1. [Protein]-L-serine epimerase
   Protein serine <=> [Protein]-D-serine  (cytoplasm)
   Genes: WP_000690375.1 or AYS06_RS04035
2. ATP:protein-L-histidine N(pi)-phosphotransferase
   ATP + Protein histidine => ADP + H+ + Protein N-pros-phosphohistidine  (cytoplasm)
   Genes: AYS06_RS05820 or WP_000404795.1
Subsystem: Histone phosphorylation

1. cis-2-Methyl-5-isopropylhexa-2,5-dienal dehydrogenase
   cis-2-Methyl-5-isopropylhexa-2,5-dienal + H2O + NAD+ <=> cis-2-Methyl-5-isopropylhexa-2,5-dienoic acid + 2 H+ + NADH  (cytoplasm)
   Genes: WP_000860882.1 or AYS06_RS03330
2. trans-2-Methyl-5-isopropylhexa-2,5-dienal dehydrogenase
   H2O + NAD+ + trans-2-Methyl-5-isopropylhexa-2,5-dienal <=> 2 H+ + NADH + trans-2-Methyl-5-isopropylhexa-2,5-dienoic acid  (cytoplasm)
   Genes: AYS06_RS03330 or WP_000860882.1
Subsystem: Limonene and pinene degradation

1. Spore photoproduct lyase (EC 4.1.99.-)
   2-Methylnaphthalene + Fumarate => Naphthyl-2-methyl-succinic acid  (cytoplasm)
   Genes: WP_000603451.1
Subsystem: Naphthalene degradation

1. (Z)-phenylacetaldehyde-oxime hydro-lyase
   (Z)-Phenylacetaldehyde oxime <=> Benzyl cyanide + H2O  (cytoplasm)
   Genes: WP_000918016.1 or AYS06_RS05990
Subsystem: Cyanoamino acid metabolism

1. Sucrose:sucrose 1F-beta-D-fructosyltransferase
   2 Sucrose <=> 1F-beta-D-Fructosylsucrose + D-glucose  (cytoplasm)
   Genes: WP_000559397.1
Subsystem: Starch and sucrose metabolism

1. S-Adenosyl-L-methionine:unsaturated-phospholipid methyltransferase
   S-Adenosyl-L-methionine + Phospholipid olefinic fatty acid <=> S-Adenosyl-L-homocysteine + H+ + Phospholipid methylene fatty acid  (cytoplasm)
   Genes: AYS06_RS06705
Subsystem: Isoquinoline alkaloid biosynthesis

1. Peptide-methionine thioredoxin-disulfide S-oxidoreductase
   H2O + Peptide-L-methionine + Oxidized thioredoxin <=> Peptide-L-methionine (R)-S-oxide + Reduced thioredoxin  (cytoplasm)
   Genes: AYS06_RS01340 or WP_000866635.1
Subsystem: Others

1. Isocitrate:NADP+ Oxidoreductase (Decarboxylating) Ec:1.1.1.42
   Isocitrate + NADP+ <=> oxalatosuccinate(3-) + H+ + NADPH  (cytoplasm)
   Genes: AYS06_RS00275
2. Oxalosuccinate:NADP+ Oxidoreductase (Decarboxylating) Ec:1.1.1.42
   oxalatosuccinate(3-) + H+ => 2-Oxoglutarate + CO2  (cytoplasm)
   Genes: AYS06_RS00275
Subsystem: Unassigned

1. ATP:Pantothenate 4-Phosphotransferase, EC 2.7.1.33
   N-[(R)-pantothenoyl]-L-cysteinate + ATP <=> N-((R)-4-Phosphopantothenoyl)-L-cysteine + ADP + H+  (cytoplasm)
   Genes: WP_025445406.1 or WP_025445398.1
Subsystem: CoA catabolism

1. Alcohol Dehydrogenase Bile Acid Biosynthesis
   NAD+ + 5beta-cholestane-3alpha,7alpha,26-triol <=> H+ + NADH + 3alpha,7alpha-dihydroxy-5beta-cholestan-26-al  (cytoplasm)
   Genes: AYS06_RS02880 or AYS06_RS07190
Subsystem: Bile acid synthesis